AGORA 1.03 Microbacterium oleivorans NBRC 103075: Lysine metabolism
Organism: Microbacterium oleivorans NBRC 103075
8 reactions and 8 genes.

1. Lysine biosynthesis AAA pathway 2/AcetylCoA to Lysine (ACCOALYS2)
   N2-Acetyl-L-aminoadipyl-delta-phosphate + NADPH → N2-Acetyl-L-aminoadipate semialdehyde + NADP+ + phosphate  (cytosol)
   Genes: g.241914.CDS.2689

2. N-acetyl-L,L-diaminopimelate deacetylase (DAPDA), EC 3.5.1.47
   H2O + N6-Acetyl-LL-2,6-diaminoheptanedioate ⇌ LL-2,6-Diaminoheptanedioate + acetate  (cytosol)
   Genes: g.241914.CDS.1167

3. diaminopimelate epimerase (DAPE), EC 5.1.1.7
   LL-2,6-Diaminoheptanedioate ⇌ meso-2,6-Diaminoheptanedioate  (cytosol)
   Genes: g.241914.CDS.2743

4. diaminopimelate decarboxylase (DAPDC), EC 4.1.1.20
   meso-2,6-Diaminoheptanedioate + H+ → CO2 + L-lysinium(1+)  (cytosol)
   Genes: g.241914.CDS.2559

5. L-2-Amino-6-oxopimelate conversion to 2,3,4,5-Tetrahydrodipicolinate (spontaneous) (L2A6ODs)
   L-2-Amino-6-oxopimelate → H2O + H+ + 2,3,4,5-Tetrahydrodipicolinate  (cytosol)
   Genes: unknown gene

6. tetrahydrodipicolinate succinylase (THDPS), EC 2.3.1.117
   H2O + Succinyl-CoA + 2,3,4,5-Tetrahydrodipicolinate → CoA + N-Succinyl-2-L-amino-6-oxoheptanedioate  (cytosol)
   Genes: g.241914.CDS.2447 or g.241914.CDS.2447

7. succinyldiaminopimelate transaminase (SDPTA), EC 2.6.1.17
   2-Oxoglutarate + N-Succinyl-LL-2,6-diaminoheptanedioate ⇌ L-glutamate(1-) + N-Succinyl-2-L-amino-6-oxoheptanedioate  (cytosol)
   Genes: g.241914.CDS.2135

8. succinyl-diaminopimelate desuccinylase (SDPDS), EC 3.5.1.18
   H2O + N-Succinyl-LL-2,6-diaminoheptanedioate → LL-2,6-Diaminoheptanedioate + Succinate  (cytosol)
   Genes: g.241914.CDS.85 or g.241914.CDS.2663

Genes: g.241914.CDS.2689, g.241914.CDS.1167, g.241914.CDS.2559, g.241914.CDS.2743, g.241914.CDS.85, g.241914.CDS.2663, g.241914.CDS.2135, g.241914.CDS.2447